Inositol phosphate metabolism in Thermobaculum terrenum (strain ATCC BAA-798 / YNP1)
Subsystem of Path2Models BMID000000141344, a genome-scale metabolic model of Thermobaculum terrenum (strain ATCC BAA-798 / YNP1). It holds 11 reactions and 17 genes.
The model assigns no subsystems; reactions are grouped by the KEGG pathway of their KEGG reaction, so a group may be only a fragment of its pathway. Arrows are two-way because the pipeline did not curate directions.

1. D-glyceraldehyde-3-phosphate aldose-ketose-isomerase (MNXR5115_i), EC 5.3.1.1
   glycerone phosphate ⇌ D-glyceraldehyde 3-phosphate  (intracellular)
   Genes: Tter_0915 or MetaCyc_GHMJ_937_MONOMER
   KEGG R01015

2. 1D-myo-inositol-3-phosphate lyase (isomerizing) (MNXR60386_i), EC 5.5.1.4
   beta-D-glucose 6-phosphate(2-) ⇌ 1D-myo-inositol 3-phosphate(2-)  (intracellular)
   Genes: Tter_0394 or MetaCyc_GHMJ_401_MONOMER
   KEGG R07324

3. 1D-myo-Inositol 3-phosphate phosphohydrolase (MNXR3546_i), EC 3.1.3.25
   H2O + 1D-myo-inositol 3-phosphate(2-) ⇌ myo-inositol + phosphate  (intracellular)
   Genes: Tter_0603 or Tter_1219 or MetaCyc_GHMJ_2264_MONOMER
   KEGG R01187

4. myo-Inositol:NAD+ 2-oxidoreductase (MNXR3109_i), EC 1.1.1.18
   H(+) + NADH(2-) + 2,4,6/3,5-pentahydroxycyclohexanone ⇌ myo-inositol + NAD(+)  (intracellular)
   Genes: Tter_1523 or Tter_1526
   KEGG R01183

5. 1D-myo-Inositol 4-phosphate phosphohydrolase (MNXR3547_i), EC 3.1.3.25
   H2O + 1D-myo-inositol 4-phosphate(2-) ⇌ myo-inositol + phosphate  (intracellular)
   Genes: Tter_0603 or Tter_1219
   KEGG R01186

6. 1D-myo-Inositol 1-phosphate phosphohydrolase (MNXR3542_i), EC 3.1.3.25
   H2O + 1D-myo-inositol 1-phosphate(2-) ⇌ myo-inositol + phosphate  (intracellular)
   Genes: Tter_0603 or Tter_1219 or MetaCyc_GHMJ_2264_MONOMER or MetaCyc_GHMJ_2433_MONOMER or MetaCyc_GHMJ_612_MONOMER or MetaCyc_GHMJ_1259_MONOMER
   KEGG R01185

7. D-chiro-inositol:NAD+ oxidoreductase (MNXR36685_i), EC 1.1.1.18, 1.1.1.n6
   H(+) + NADH(2-) + 2D-2,3,5/4,6-pentahydroxycyclohexanone ⇌ 1D-chiro-inositol + NAD(+)  (intracellular)
   Genes: Tter_1523 or Tter_1526
   KEGG R09951

8. 2,4,6/3,5-Pentahydroxycyclohexanone hydro-lyase (MNXR57735_i), EC 4.2.1.44
   H(+) + 3D-3,5/4-trihydroxycyclohexane-1,2-dione + H2O ⇌ 2,4,6/3,5-pentahydroxycyclohexanone  (intracellular)
   Genes: Tter_0273 or Tter_1521
   KEGG R02782

9. 3D-(3,5/4)-Trihydroxycyclohexane-1,2-dione acylhydrolase (decyclizing) (MNXR60863_i), EC 3.7.1.-, 3.7.1.n2
   H(+) + 3D-3,5/4-trihydroxycyclohexane-1,2-dione + H2O ⇌ H(+) + 5-deoxy-D-glucuronate  (intracellular)
   Genes: Tter_1524
   KEGG R08603

10. 5-Deoxy-glucuranate isomerase (MNXR18179_i), EC 5.3.1.-, 5.3.1.n1
   5-dehydro-2-deoxy-D-gluconate ⇌ 5-deoxy-D-glucuronate  (intracellular)
   Genes: Tter_1525
   KEGG R08503

11. myo-inositol-hexakisphosphate 4-phosphohydrolase (MNXR6331_i), EC 3.1.3.26, 3.1.3.62
   H2O + 1D-myo-inositol hexakisphosphate ⇌ 1D-myo-inositol 1,2,3,5,6-pentakisphosphate(10-) + phosphate  (intracellular)
   Genes: MetaCyc_GHMJ_430_MONOMER
   KEGG R03372